AGORA2 Salmonella enterica subsp enterica serovar Enteritidis str CDC 2010K 1566: Fructose and mannose metabolism
Organism: Salmonella enterica subsp enterica serovar Enteritidis str CDC 2010K 1566
19 reactions and 20 genes.

- D-Fructose 1-phosphate <-> Dihydroxyacetone phosphate + D-Glyceraldehyde in the cytosol. D-Fructose 1-Phosphate D-Glyceraldehyde-3-Phosphate-Lyase (EC 4.1.2.13), encoded by SEEE1566_RS40825.
- L-Fuculose 1-phosphate <-> Dihydroxyacetone phosphate + (S)-lactaldehyde in the cytosol. L-fuculose 1-phosphate aldolase (EC 4.1.2.17), encoded by SEEE1566_RS40350.
- L-Rhamnulose 1-phosphate <-> Dihydroxyacetone phosphate + (S)-lactaldehyde in the cytosol. Rhamnulose-1-phosphate aldolase (EC 4.1.2.19), encoded by SEEE1566_RS26020.
- L-fucose <-> L-fuculose in the cytosol. L-fucose isomerase (EC 5.3.1.25), encoded by SEEE1566_RS40360.
- ATP + L-fuculose -> ADP + L-Fuculose 1-phosphate + H+ in the cytosol. L-fuculokinase (EC 2.7.1.51), encoded by SEEE1566_RS40365.
- ATP + D-Mannose -> ADP + H+ + D-Mannose 6-phosphate in the cytosol. Hexokinase (D-Mannose:ATP) (EC 2.7.1.1, 2.7.1.7), no gene assigned.
- D-Mannose 6-phosphate <-> D-Fructose 6-phosphate in the cytosol. Mannose-6-Phosphate Isomerase (EC 5.3.1.8), encoded by SEEE1566_RS45230 or SEEE1566_RS26150 or SEEE1566_RS32735 or SEEE1566_RS45120.
- D-Mannitol 1-phosphate + NAD+ <-> D-Fructose 6-phosphate + H+ + NADH in the cytosol. mannitol-1-phosphate 5-dehydrogenase (EC 1.1.1.17), encoded by SEEE1566_RS27805.
- NAD+ + D-Sorbitol 6-phosphate <-> D-Fructose 6-phosphate + H+ + NADH in the cytosol. sorbitol-6-phosphate dehydrogenase (EC 1.1.1.140), encoded by SEEE1566_RS39645.
- D-Mannose 1-phosphate <-> D-Mannose 6-phosphate in the cytosol. Phosphomannomutase (EC 5.4.2.8), encoded by SEEE1566_RS45225 or SEEE1566_RS45115.
- GDP + H+ + D-Mannose 1-phosphate -> GDP-alpha-D-mannose(2-) + phosphate in the cytosol. Mannose-1-Phosphate Guanylyltransferase (GDP) (EC 2.7.7.22), encoded by SEEE1566_RS45230 or SEEE1566_RS45120.
- GDP-alpha-D-mannose(2-) -> GDP-4-dehydro-6-deoxy-alpha-D-mannose(2-) + H2O in the cytosol. GDP-D-Mannose Dehydratase (EC 4.2.1.47), encoded by SEEE1566_RS45250.
- GDP-4-dehydro-6-deoxy-alpha-D-mannose(2-) + H+ + NADPH -> GDP-L-fucose(2-) + NADP+ in the cytosol. GDP-L-Fucose Synthase (EC 1.1.1.271), encoded by SEEE1566_RS45245.
- H2O + mannotriose (beta-1,4) <-> D-Galactose + Melibiose in the cytosol. Alpha-galactosidase (EC 3.2.1.22), encoded by SEEE1566_RS32445.
- L-Rhamnose <-> L-Rhamnulose in the cytosol. L-rhamnose isomerase (EC 5.3.1.14), encoded by SEEE1566_RS26025.
- ATP + L-Rhamnulose -> ADP + H+ + L-Rhamnulose 1-phosphate in the cytosol. rhamnulokinase (EC 2.7.1.5), encoded by SEEE1566_RS26030.
- NAD+ + D-glucitol -> D-Fructose + H+ + NADH in the cytosol. D-Sorbitol Dehydrogenase (D-Fructose Producing) (EC 1.1.1.14, 1.1.1.15), no gene assigned.
- ATP + D-Fructose -> ADP + D-Fructose 6-phosphate + H+ in the cytosol. Hexokinase (D-Fructose:ATP) (EC 2.7.1.1, 2.7.1.4), encoded by SEEE1566_RS26130.
- D-glucose <-> D-Fructose in the cytosol. xylose isomerase (EC 5.3.1.5), encoded by SEEE1566_RS27930.

Genes: SEEE1566_RS40825, SEEE1566_RS40360, SEEE1566_RS40365, SEEE1566_RS40350, SEEE1566_RS45245, SEEE1566_RS45250, SEEE1566_RS26130, SEEE1566_RS27805, SEEE1566_RS45230, SEEE1566_RS45120, SEEE1566_RS26150, SEEE1566_RS32735, SEEE1566_RS32445, SEEE1566_RS45225, SEEE1566_RS45115, SEEE1566_RS26025, SEEE1566_RS26030, SEEE1566_RS26020, SEEE1566_RS39645, SEEE1566_RS27930